Cardiolipin Biosynthesis CL(15:1(11Z)/15:1(11Z)/18:0/20:0) (PW011874)

Organism: Saccharomyces cerevisiae S288C
Source: YMDB

Reactions of these enzymes among the pathway's metabolites:
1. PA(15:1(11Z)/15:1(11Z)) + Hydrogen Ion + Cytidine triphosphate => Pyrophosphate + CDP-DG(15:1(11Z)/15:1(11Z)); enzyme: Phosphatidate cytidylyltransferase (CDS1), Phosphatidate cytidylyltransferase, mitochondrial (TAM41)
2. CDP-DG(15:1(11Z)/15:1(11Z)) + Glycerol 3-phosphate => PGP(15:1(11Z)/15:1(11Z)) + Hydrogen Ion + Cytidine monophosphate; enzyme: CDP-diacylglycerol--glycerol-3-phosphate 3-phosphatidyltransferase (PGS1)
3. PGP(15:1(11Z)/15:1(11Z)) + Water => Phosphate + PG(15:1(11Z)/15:1(11Z)); enzyme: Phosphatidylglycerophosphatase GEP4, mitochondrial (GEP4)
4. PG(15:1(11Z)/15:1(11Z)) + CDP-DG(18:0/20:0) => Cytidine monophosphate + Hydrogen Ion + CL(15:1(11Z)/15:1(11Z)/18:0/20:0); enzyme: Cardiolipin synthase (CRD1)
5. CL(15:1(11Z)/15:1(11Z)/18:0/20:0) => 1-MLCL(0:0/16:0/16:0/16:0); enzyme: Cld1p (N1P9W4)
6. 2-MLCL(16:0/16:0/16:0/0:0) => CL(15:1(11Z)/15:1(11Z)/18:0/20:0); enzyme: Taz1p (N1NWI7)

Proteins:
Probable 1-acyl-sn-glycerol-3-phosphate acyltransferase (SLC1, YDL052C, P33333); Glycerol-3-phosphate O-acyltransferase 1 (GPT1, YBL011W, P32784); Glycerol-3-phosphate O-acyltransferase 2 (GPT2, YKR067W, P36148); Lysophospholipid acyltransferase (ALE1, YOR175C, Q08548); CDP-diacylglycerol--glycerol-3-phosphate 3-phosphatidyltransferase (PGS1, YCL004W, P25578); Phosphatidate cytidylyltransferase (CDS1, YBR029C, P38221); Cardiolipin synthase (CRD1, YDL142C, Q07560); Lipase 5 (TGL5, YOR081C, Q12043); Lipase 4 (TGL4, YKR089C, P36165); Phosphatidylglycerophosphatase GEP4, mitochondrial (GEP4, YHR100C, P38812); Taz1p (N1NWI7); Cld1p (N1P9W4); Mitochondrial distribution and morphology protein 35 (MDM35, YKL053C-A, O60200); Mitochondrial distribution and morphology protein 10 (MDM10, YAL010C, P18409); Maintenance of mitochondrial morphology protein 1 (MMM1, YLL006W, P41800); Mitochondrial distribution and morphology protein 34 (MDM34, YGL219C, P53083); Phosphatidate cytidylyltransferase, mitochondrial (TAM41, YGR046W, P53230); Protein UPS1, mitochondrial (UPS1, YLR193C, Q05776); Lysophosphatidic acid:oleoyl-CoA acyltransferase 1 (LOA1, YPR139C, Q06508); Mitochondrial distribution and morphology protein 12 (MDM12, YOL009C, Q92328)

Metabolites:
Coenzyme A; Glycerol 3-phosphate; Pyrophosphate; LPA(16:0/0:0); Cytidine triphosphate; Palmityl-CoA; Dihydroxyacetone phosphate; Cytidine monophosphate; NADPH; NADP; hexadec-2-enoyl-CoA; palmitoyl-CoA; hydron; water; phosphate; PA(16:0/16:1(9Z)); CL(15:1(11Z)/15:1(11Z)/18:0/20:0); 1-MLCL(0:0/16:0/16:0/16:0); 2-MLCL(16:0/16:0/16:0/0:0); CDP-DG(15:1(11Z)/15:1(11Z)); CDP-DG(18:0/20:0); PA(15:1(11Z)/15:1(11Z)); PGP(15:1(11Z)/15:1(11Z)); PG(15:1(11Z)/15:1(11Z)); Glycerone phosphate